One subsystem of 1496.2356.PATRIC.KEGGprot.bhi (csbl/cdifficile_diet_interactions), a genome-scale metabolic model of an organism or community that the file does not name: 14 reactions and 21 genes.
The model file names no subsystems; reactions are grouped by the subsystem or pathway that their identifiers have in BiGG, VMH, KEGG or MetaCyc, so a group may be only a fragment of its pathway.
Identifiers like cdc:CD196_2070 are KEGG genes, often of other species, which seem to stand in for this genome's matching genes.

reaction | equation | compartment | EC | gene rule | PMID
Imidazole acetaldehyde:NAD+ oxidoreductase | Imidazole acetaldehyde + H2O + NAD <=> 4-Imidazoleacetate + NADH + 2 H+ | cytosol | 1.2.1.3 | cdc:CD196_2070 | -
Phosphoribosyladenosine Triphosphate:Pyrophosphate Phosphoribosyltransferase | ATP + PRPP => PPi + H+ + Phosphoribosyl-ATP | cytosol | 2.4.2.17 | cdf:CD630_15480 or cdc:CD196_1419 | -
Phosphoribosyl-Atp Pyrophosphatase | Phosphoribosyl-ATP + H2O => Phosphoribosyl-AMP + PPi + 2 H+ | cytosol | 3.6.1.31 | cdc:CD196_1426 | -
1-(5-phospho-D-ribosyl)-AMP 1,6-hydrolase | H2O + Phosphoribosyl-AMP <=> phosphoribosylformiminoaicar-phosphate | cytosol | 3.5.4.19 | cdc:CD196_1426 | -
1-(5-Phosphoribosyl)-5-[(5-Phosphoribosylamino)Methylideneamino]Imidazole-4-Carboxamide Ketol-Isomerase | phosphoribosylformiminoaicar-phosphate <=> phosphoribulosylformimino-AICAR-phosphate | cytosol | 5.3.1.16 | cdc:CD196_1424 | -
GLUTAMIDOTRANS-RXN | phosphoribulosylformimino-AICAR-phosphate + L-Glutamine => D-erythro-imidazol-glycerol-phosphate + L-Glutamate + H+ + AICAR | cytosol | 2.4.2.-, 4.1.3.-, 4.3.2.10 | cdc:CD196_1425 or cdc:CD196_1423 | -
5-Amino-2-oxopentanoate:2-oxoglutarate aminotransferase | L-Glutamate + imidazole acetol-phosphate <=> 2-Oxoglutarate + L-histidinol-phosphate | cytosol | 2.6.1.9 | tep:TepRe1_2041 or cdf:CD630_15490 or cdc:CD196_2064 | -
HISTIDPHOS-RXN | L-histidinol-phosphate + H2O => L-Histidinol + Phosphate | cytosol | 3.1.3.15 | cdc:CD196_0950 or meku:HUW50_06775 or cdc:CD196_0683 or ert:EUR_24750 or pste:PSTEL_21570 or cdc:CD196_2054 | -
Histidinol dehydrogenase | NAD + L-Histidinol <=> NADH + H+ + L-Histidinal | cytosol | 1.1.1.23 | cdf:CD630_15820 | -
Histidinal dehydrogenase | L-Histidinal + H2O + NAD <=> L-Histidine + NADH + 2 H+ | cytosol | 1.1.1.23 | cdf:CD630_15820 | -
5-Formiminotetrahydrofolate:L-glutamate N-formiminotransferase | 5-Formiminotetrahydrofolate + L-Glutamate <=> Tetrahydrofolate + N-Formimino-L-glutamate | cytosol | 2.1.2.5 | bbau:AEM51_01765 | -
D-erythro-1-(Imidazol-4-yl)glycerol 3-phosphate hydro-lyase | D-erythro-imidazol-glycerol-phosphate => imidazole acetol-phosphate + H2O | cytosol | 4.2.1.19 | cdc:CD196_1422 | -
4-imidazolone-5-propanoate amidohydrolase | 4-Imidazolone-5-propanoate + H2O => N-Formimino-L-glutamate | cytosol | 3.5.2.7 | tpk:JO40_03860 or abi:Aboo_1291 | -
4,5-Dihydro-4-oxo-5-imidazolepropanoate hydro-lyase | 4-Imidazolone-5-propanoate <=> H2O + Urocanate | cytosol | 4.2.1.49 | - | -

Subsystem: Histidine metabolism